AGORA2 Kluyvera intermedia NBRC 102594 ATCC 33110: Transport, periplasmatic (part 2 of 2)
Organism: Kluyvera intermedia NBRC 102594 ATCC 33110
377 reactions.
Reactions are grouped by the subsystem they have in other AGORA2 strains.

- ATP [cytoplasm] + Glycylphenylalanine [periplasm] + H2O [cytoplasm] => ADP [cytoplasm] + Glycylphenylalanine [cytoplasm] + H+ [cytoplasm] + phosphate [cytoplasm]. Glycyl-L-phenylalanine transport via ABC system, periplasmatic, no gene assigned.
- Glycylproline [extracellular] <=> Glycylproline [periplasm]. Glycylproline diffusion extracellular to periplasm, no gene assigned.
- ATP [cytoplasm] + Glycylproline [periplasm] + H2O [cytoplasm] => ADP [cytoplasm] + Glycylproline [cytoplasm] + H+ [cytoplasm] + phosphate [cytoplasm]. Glycyl-L-proline transport via ABC system, periplasmatic, no gene assigned.
- Glycyl-L-tyrosine [extracellular] <=> Glycyl-L-tyrosine [periplasm]. Glycyl-L-tyrosine diffusion extracellular to periplasm, no gene assigned.
- ATP [cytoplasm] + Glycyl-L-tyrosine [periplasm] + H2O [cytoplasm] => ADP [cytoplasm] + Glycyl-L-tyrosine [cytoplasm] + H+ [cytoplasm] + phosphate [cytoplasm]. Glycyl-L-tyrosine transport via ABC system, periplasmatic, no gene assigned.
- Glycine [extracellular] <=> Glycine [periplasm]. Glycine diffusion extracellular to periplasm, no gene assigned.
- Glycine [periplasm] + H+ [periplasm] <=> Glycine [cytoplasm] + H+ [cytoplasm]. Glycine Reversible Transport via Proton Symport, periplasmatic, no gene assigned.
- Guanosine [extracellular] <=> Guanosine [periplasm]. Guanosine diffusion extracellular to periplasm, no gene assigned.
- Guanosine [periplasm] + H+ [periplasm] <=> Guanosine [cytoplasm] + H+ [cytoplasm]. Guanosine Transport in via Proton Symport Reversible, periplasmatic, no gene assigned.
- H2O [extracellular] <=> H2O [periplasm]. Water diffusion extracellular to periplasm, no gene assigned.
- H2O [periplasm] <=> H2O [cytoplasm]. H2O Transport via Diffusion, periplasmatic, no gene assigned.
- Hexadecanoate (n-C16:0) [extracellular] <=> Hexadecanoate (n-C16:0) [periplasm]. Hexadecanoate (n-C16:0) diffusion extracellular to periplasm, no gene assigned.
- H+ [periplasm] + Hexadecanoate (n-C16:0) [periplasm] => H+ [cytoplasm] + Hexadecanoate (n-C16:0) [cytoplasm]. Hexadecanoate transport via proton symport, periplasmatic, no gene assigned.
- hexanesulfonate [extracellular] <=> hexanesulfonate [periplasm]. hexanesulfonate diffusion extracellular to periplasm, no gene assigned.
- ATP [cytoplasm] + H2O [cytoplasm] + hexanesulfonate [periplasm] => ADP [cytoplasm] + H+ [cytoplasm] + hexanesulfonate [cytoplasm] + phosphate [cytoplasm]. hexanesulfonate transport via ABC system, periplasmatic, no gene assigned.
- ATP [cytoplasm] + H2O [cytoplasm] + Hg2+ [cytoplasm] => ADP [cytoplasm] + H+ [cytoplasm] + Hg2+ [periplasm] + phosphate [cytoplasm]. Mercury (Hg+2) ABC transporter, periplasmatic, no gene assigned.
- Hg2+ [extracellular] <=> Hg2+ [periplasm]. Hg2+ diffusion extracellular to periplasm, no gene assigned.
- L-histidine [extracellular] <=> L-histidine [periplasm]. L-histidine diffusion extracellular to periplasm, no gene assigned.
- ATP [cytoplasm] + H2O [cytoplasm] + L-histidine [periplasm] => ADP [cytoplasm] + H+ [cytoplasm] + L-histidine [cytoplasm] + phosphate [cytoplasm]. L-histidine transport via ABC system, periplasmatic (EC 3.6.3.21), no gene assigned.
- Hypoxanthine [extracellular] <=> Hypoxanthine [periplasm]. Hypoxanthine diffusion extracellular to periplasm, no gene assigned.
- Hypoxanthine [periplasm] => Hypoxanthine [cytoplasm]. Hypoxanthine transport irreversible, periplasmatic, no gene assigned.
- H+ [extracellular] <=> H+ [periplasm]. proton diffusion extracellular to periplasm, no gene assigned.
- L-isoleucine [extracellular] <=> L-isoleucine [periplasm]. L-isoleucine diffusion extracellular to periplasm, no gene assigned.
- ATP [cytoplasm] + H2O [cytoplasm] + L-isoleucine [periplasm] => ADP [cytoplasm] + H+ [cytoplasm] + L-isoleucine [cytoplasm] + phosphate [cytoplasm]. L-isoleucine transport via ABC system, periplasmatic, no gene assigned.
- H+ [periplasm] + L-isoleucine [periplasm] <=> H+ [cytoplasm] + L-isoleucine [cytoplasm]. L-isoleucine reversible transport via proton symport, periplasmatic, no gene assigned.
- Indole [extracellular] <=> Indole [periplasm]. Indole diffusion extracellular to periplasm, no gene assigned.
- H+ [periplasm] + Indole [periplasm] <=> H+ [cytoplasm] + Indole [cytoplasm]. Indole transport via proton symport, reversible, periplasmatic, no gene assigned.
- Inosine [extracellular] <=> Inosine [periplasm]. Inosine diffusion extracellular to periplasm, no gene assigned.
- H+ [periplasm] + Inosine [periplasm] <=> H+ [cytoplasm] + Inosine [cytoplasm]. Inosine Transport in via Proton Symport, Reversible, periplasmatic, no gene assigned.
- Isethionic acid [extracellular] <=> Isethionic acid [periplasm]. Isethionic acid diffusion extracellular to periplasm, no gene assigned.
- ATP [cytoplasm] + H2O [cytoplasm] + Isethionic acid [periplasm] => ADP [cytoplasm] + H+ [cytoplasm] + Isethionic acid [cytoplasm] + phosphate [cytoplasm]. isethionate transport via ABC system, periplasmatic, no gene assigned.
- potassium [extracellular] <=> potassium [periplasm]. potassium diffusion extracellular to periplasm, no gene assigned.
- potassium [periplasm] <=> potassium [cytoplasm]. potassium transport via uniport reversible (facilitated diffusion), periplasmatic, no gene assigned.
- H+ [periplasm] + potassium [cytoplasm] => H+ [cytoplasm] + potassium [periplasm]. potassium proton antiporter irreversible, periplasmatic, no gene assigned.
- D-lactate [extracellular] <=> D-lactate [periplasm]. D-lactate diffusion extracellular to periplasm, no gene assigned.
- H+ [periplasm] + D-lactate [periplasm] <=> H+ [cytoplasm] + D-lactate [cytoplasm]. D-Lactate Transport via Proton Symport, periplasmatic, no gene assigned.
- L-lactate [extracellular] <=> L-lactate [periplasm]. L-lactate diffusion extracellular to periplasm, no gene assigned.
- H+ [periplasm] + L-lactate [periplasm] <=> H+ [cytoplasm] + L-lactate [cytoplasm]. L-Lactate Reversible Transport via Proton Symport, periplasmatic, no gene assigned.
- Lactose [extracellular] <=> Lactose [periplasm]. Lactose diffusion extracellular to periplasm, no gene assigned.
- ATP [cytoplasm] + H2O [cytoplasm] + Lactose [periplasm] => ADP [cytoplasm] + H+ [cytoplasm] + Lactose [cytoplasm] + phosphate [cytoplasm]. lactose transport via ABC system (import), periplasmatic, no gene assigned.
- H+ [periplasm] + Lactose [periplasm] <=> H+ [cytoplasm] + Lactose [cytoplasm]. Lactose transport via proton symport, periplasmatic, no gene assigned.
- L-cysteate(1-) [extracellular] <=> L-cysteate(1-) [periplasm]. L-cysteate(1-) diffusion extracellular to periplasm, no gene assigned.
- L-cysteate(1-) [periplasm] + ATP [cytoplasm] + H2O [cytoplasm] => L-cysteate(1-) [cytoplasm] + ADP [cytoplasm] + H+ [cytoplasm] + phosphate [cytoplasm]. L-cysteate transport via ABC system, periplasmatic, no gene assigned.
- L-leucine [extracellular] <=> L-leucine [periplasm]. L-leucine diffusion extracellular to periplasm, no gene assigned.
- ATP [cytoplasm] + H2O [cytoplasm] + L-leucine [periplasm] => ADP [cytoplasm] + H+ [cytoplasm] + L-leucine [cytoplasm] + phosphate [cytoplasm]. L-leucine transport via ABC system, periplasmatic, no gene assigned.
- H+ [periplasm] + L-leucine [periplasm] <=> H+ [cytoplasm] + L-leucine [cytoplasm]. L-leucine reversible transport via proton symport, periplasmatic, no gene assigned.
- L-lysine [extracellular] <=> L-lysine [periplasm]. L-lysine diffusion extracellular to periplasm, no gene assigned.
- ATP [cytoplasm] + H2O [cytoplasm] + L-lysine [periplasm] => ADP [cytoplasm] + H+ [cytoplasm] + L-lysine [cytoplasm] + phosphate [cytoplasm]. L-lysine transport via ABC system, periplasmatic (EC 3.6.3.21), no gene assigned.
- H+ [periplasm] + L-lysine [periplasm] <=> H+ [cytoplasm] + L-lysine [cytoplasm]. L-lysine reversible transport via proton symport, periplasmatic, no gene assigned.
- H+ [periplasm] + L-lysine [cytoplasm] => H+ [cytoplasm] + L-lysine [periplasm]. L-lysine transport out via proton antiport (cytoplasm to extracellular), periplasmatic, no gene assigned.
- Maltohexaose [extracellular] <=> Maltohexaose [periplasm]. Maltohexaose diffusion extracellular to periplasm, no gene assigned.
- ATP [cytoplasm] + H2O [cytoplasm] + Maltohexaose [periplasm] => ADP [cytoplasm] + H+ [cytoplasm] + Maltohexaose [cytoplasm] + phosphate [cytoplasm]. maltohexaose transport via ABC system, periplasmatic, no gene assigned.
- maltotriose [extracellular] <=> maltotriose [periplasm]. maltotriose diffusion extracellular to periplasm, no gene assigned.
- ATP [cytoplasm] + H2O [cytoplasm] + maltotriose [periplasm] => ADP [cytoplasm] + H+ [cytoplasm] + maltotriose [cytoplasm] + phosphate [cytoplasm]. Maltotriose transport via ABC system, periplasmatic (EC 3.6.3), no gene assigned.
- Maltose [extracellular] <=> Maltose [periplasm]. Maltose diffusion extracellular to periplasm, no gene assigned.
- ATP [cytoplasm] + H2O [cytoplasm] + Maltose [periplasm] => ADP [cytoplasm] + H+ [cytoplasm] + Maltose [cytoplasm] + phosphate [cytoplasm]. maltose transport via ABC system, periplasmatic (EC 3.6.3.19), no gene assigned.
- Maltose [periplasm] + Phosphoenolpyruvate [cytoplasm] => Maltose 6-phosphate [cytoplasm] + Pyruvate [cytoplasm]. maltose transport via PEP:Pyr PTS, periplasmatic, no gene assigned.
- L-malate [extracellular] <=> L-malate [periplasm]. (S)-malate(2-) diffusion extracellular to periplasm, no gene assigned.
- 2 H+ [periplasm] + L-malate [periplasm] => 2 H+ [cytoplasm] + L-malate [cytoplasm]. Malate transport via proton symport (2 H), periplasmatic, no gene assigned.
- D-Mannose 6-phosphate [extracellular] <=> D-Mannose 6-phosphate [periplasm]. D-Mannose 6-phosphate diffusion extracellular to periplasm, no gene assigned.
- D-Mannose 6-phosphate [periplasm] + 2 phosphate [cytoplasm] => D-Mannose 6-phosphate [cytoplasm] + 2 phosphate [periplasm]. Mannose-6-phosphate transport via phosphate antiport, periplasmatic, no gene assigned.
- mannotriose (beta-1,4) [extracellular] <=> mannotriose (beta-1,4) [periplasm]. mannotriose (beta-1,4) diffusion extracellular to periplasm, no gene assigned.
- ATP [cytoplasm] + H2O [cytoplasm] + mannotriose (beta-1,4) [periplasm] => ADP [cytoplasm] + H+ [cytoplasm] + mannotriose (beta-1,4) [cytoplasm] + phosphate [cytoplasm]. mannotriose transport via ABC transporter, periplasmatic, no gene assigned.
- D-Mannose [extracellular] <=> D-Mannose [periplasm]. D-Mannose diffusion extracellular to periplasm, no gene assigned.
- ATP [cytoplasm] + H2O [cytoplasm] + D-Mannose [periplasm] => ADP [cytoplasm] + H+ [cytoplasm] + D-Mannose [cytoplasm] + phosphate [cytoplasm]. mannose transport via ABC transporter, periplasmatic, no gene assigned.
- D-Mannose [periplasm] + Phosphoenolpyruvate [cytoplasm] => D-Mannose 6-phosphate [cytoplasm] + Pyruvate [cytoplasm]. D-mannose transport via PEP:Pyr PTS, periplasmatic, no gene assigned.
- Melibiose [extracellular] <=> Melibiose [periplasm]. Melibiose diffusion extracellular to periplasm, no gene assigned.
- ATP [cytoplasm] + H2O [cytoplasm] + Melibiose [periplasm] => ADP [cytoplasm] + H+ [cytoplasm] + Melibiose [cytoplasm] + phosphate [cytoplasm]. melibiose transport via ABC system (import), periplasmatic, no gene assigned.
- H+ [periplasm] + Melibiose [periplasm] <=> H+ [cytoplasm] + Melibiose [cytoplasm]. Melibiose transport in via symport, reversible, periplasmatic, no gene assigned.
- L-methionyl-L-alanine [extracellular] <=> L-methionyl-L-alanine [periplasm]. L-methionyl-L-alanine diffusion extracellular to periplasm, no gene assigned.
- ATP [cytoplasm] + H2O [cytoplasm] + L-methionyl-L-alanine [periplasm] => ADP [cytoplasm] + H+ [cytoplasm] + L-methionyl-L-alanine [cytoplasm] + phosphate [cytoplasm]. L-methionyl-L-alanine transport via ABC system, periplasmatic, no gene assigned.
- L-methionine-R-sulfoxide [extracellular] <=> L-methionine-R-sulfoxide [periplasm]. L-methionine-R-sulfoxide diffusion extracellular to periplasm, no gene assigned.
- ATP [cytoplasm] + H2O [cytoplasm] + L-methionine-R-sulfoxide [periplasm] => ADP [cytoplasm] + H+ [cytoplasm] + L-methionine-R-sulfoxide [cytoplasm] + phosphate [cytoplasm]. L-methionine R-oxide transport via ABC system, periplasmatic, no gene assigned.
- L-Methionine Sulfoxide [extracellular] <=> L-Methionine Sulfoxide [periplasm]. L-Methionine Sulfoxide diffusion extracellular to periplasm, no gene assigned.
- ATP [cytoplasm] + H2O [cytoplasm] + L-Methionine Sulfoxide [periplasm] => ADP [cytoplasm] + H+ [cytoplasm] + L-Methionine Sulfoxide [cytoplasm] + phosphate [cytoplasm]. L-methionine S-oxide transport via ABC system, periplasmatic, no gene assigned.
- D-Methionine [extracellular] <=> D-Methionine [periplasm]. D-Methionine diffusion extracellular to periplasm, no gene assigned.
- ATP [cytoplasm] + H2O [cytoplasm] + D-Methionine [periplasm] => ADP [cytoplasm] + H+ [cytoplasm] + D-Methionine [cytoplasm] + phosphate [cytoplasm]. D-methionine transport via ABC system, periplasmatic, no gene assigned.
- L-methionine [extracellular] <=> L-methionine [periplasm]. L-methionine diffusion extracellular to periplasm, no gene assigned.
- ATP [cytoplasm] + H2O [cytoplasm] + L-methionine [periplasm] => ADP [cytoplasm] + H+ [cytoplasm] + L-methionine [cytoplasm] + phosphate [cytoplasm]. L-methionine transport via ABC system, periplasmatic, no gene assigned.
- magnesium [extracellular] <=> magnesium [periplasm]. magnesium diffusion extracellular to periplasm, no gene assigned.
- ATP [cytoplasm] + H2O [cytoplasm] + magnesium [periplasm] => ADP [cytoplasm] + H+ [cytoplasm] + magnesium [cytoplasm] + phosphate [cytoplasm]. magnesium transport via ABC system, periplasmatic, no gene assigned.
- magnesium [cytoplasm] <=> magnesium [periplasm]. magnesium transport in/out via permease (no H+), periplasmatic, no gene assigned.
- Mn2+ [extracellular] <=> Mn2+ [periplasm]. Mn2+ diffusion extracellular to periplasm, no gene assigned.
- H+ [periplasm] + Mn2+ [periplasm] => H+ [cytoplasm] + Mn2+ [cytoplasm]. manganese transport in via proton symport, periplasmatic, no gene assigned.
- D-Mannitol [extracellular] <=> D-Mannitol [periplasm]. D-Mannitol diffusion extracellular to periplasm, no gene assigned.
- D-Mannitol [periplasm] + Phosphoenolpyruvate [cytoplasm] => D-Mannitol 1-phosphate [cytoplasm] + Pyruvate [cytoplasm]. mannitol transport via PEP:Pyr PTS, periplasmatic, no gene assigned.
- 3-(n-Morpholino)Propanesulfonic Acid [extracellular] <=> 3-(n-Morpholino)Propanesulfonic Acid [periplasm]. 3-(n-Morpholino)Propanesulfonic Acid diffusion extracellular to periplasm, no gene assigned.
- ATP [cytoplasm] + H2O [cytoplasm] + 3-(n-Morpholino)Propanesulfonic Acid [periplasm] => ADP [cytoplasm] + H+ [cytoplasm] + 3-(n-Morpholino)Propanesulfonic Acid [cytoplasm] + phosphate [cytoplasm]. MOPS transport via ABC system, periplasmatic, no gene assigned.
- methanesulfonate [extracellular] <=> methanesulfonate [periplasm]. methanesulfonate diffusion extracellular to periplasm, no gene assigned.
- ATP [cytoplasm] + H2O [cytoplasm] + methanesulfonate [periplasm] => ADP [cytoplasm] + H+ [cytoplasm] + methanesulfonate [cytoplasm] + phosphate [cytoplasm]. methanesulfonate transport via ABC system (periplasm), periplasmatic, no gene assigned.
- Sodium [extracellular] <=> Sodium [periplasm]. Sodium diffusion extracellular to periplasm, no gene assigned.
- H+ [periplasm] + Sodium [cytoplasm] <=> H+ [cytoplasm] + Sodium [periplasm]. Sodium Proton Antiporter (H:Na Is 1:1), periplasmatic, no gene assigned.
- Ammonium [periplasm] <=> Ammonium [cytoplasm]. Transport of Ammonium ion, periplasmatic, no gene assigned.
- Ammonium [extracellular] <=> Ammonium [periplasm]. Ammonium diffusion extracellular to periplasm, no gene assigned.
- nickel [extracellular] <=> nickel [periplasm]. nickel diffusion extracellular to periplasm, no gene assigned.
- ATP [cytoplasm] + H2O [cytoplasm] + nickel [periplasm] => ADP [cytoplasm] + H+ [cytoplasm] + nickel [cytoplasm] + phosphate [cytoplasm]. nickel transport via ABC system, periplasmatic, no gene assigned.
- NMN [extracellular] <=> NMN [periplasm]. NMN diffusion extracellular to periplasm, no gene assigned.
- NMN [periplasm] => NMN [cytoplasm]. NMN permease, periplasmatic, no gene assigned.
- O2 [periplasm] => O2 [cytoplasm]. O2 transport in via diffusion, periplasmatic, no gene assigned.
- O2 [extracellular] <=> O2 [periplasm]. O2 diffusion extracellular to periplasm, no gene assigned.
- octadecanoate (n-C18:0) [extracellular] <=> octadecanoate (n-C18:0) [periplasm]. octadecanoate (n-C18:0) diffusion extracellular to periplasm, no gene assigned.
- H+ [periplasm] + octadecanoate (n-C18:0) [periplasm] => H+ [cytoplasm] + octadecanoate (n-C18:0) [cytoplasm]. Octadecanoate transport via proton symport, periplasmatic, no gene assigned.
- oxalate(2-) [cytoplasm] => oxalate(2-) [periplasm]. Oxalate secretion by diffusion, periplasmatic, no gene assigned.
- oxalate(2-) [extracellular] <=> oxalate(2-) [periplasm]. oxalate(2-) diffusion extracellular to periplasm, no gene assigned.
- Lead [extracellular] <=> Lead [periplasm]. Lead diffusion extracellular to periplasm, no gene assigned.
- ATP [cytoplasm] + H2O [cytoplasm] + Lead [cytoplasm] => ADP [cytoplasm] + H+ [cytoplasm] + Lead [periplasm] + phosphate [cytoplasm]. Lead (Pb+2) ABC transporter, periplasmatic, no gene assigned.
- Protoheme [extracellular] <=> Protoheme [periplasm]. Protoheme diffusion extracellular to periplasm, no gene assigned.
- ATP [cytoplasm] + H2O [cytoplasm] + Protoheme [periplasm] => ADP [cytoplasm] + H+ [cytoplasm] + Protoheme [cytoplasm] + phosphate [cytoplasm]. Heme transport via ABC system, periplasmatic, no gene assigned.
- L-phenylalanine [extracellular] <=> L-phenylalanine [periplasm]. L-phenylalanine diffusion extracellular to periplasm, no gene assigned.
- H+ [periplasm] + L-phenylalanine [periplasm] <=> H+ [cytoplasm] + L-phenylalanine [cytoplasm]. L-phenylalanine reversible transport via proton symport, periplasmatic, no gene assigned.
- ATP [cytoplasm] + H2O [cytoplasm] + phosphate [periplasm] => ADP [cytoplasm] + H+ [cytoplasm] + 2 phosphate [cytoplasm]. phosphate transport via ABC system, periplasmatic, no gene assigned.
- H+ [periplasm] + phosphate [periplasm] => H+ [cytoplasm] + phosphate [cytoplasm]. PIt6b irreversible, periplasmatic, no gene assigned.
- 3 Sodium [periplasm] + phosphate [periplasm] => 3 Sodium [cytoplasm] + phosphate [cytoplasm]. PIt7ir, periplasmatic, no gene assigned.
- phosphate [extracellular] <=> phosphate [periplasm]. hydrogenphosphate diffusion extracellular to periplasm, no gene assigned.
- (R)-Pantothenate [extracellular] <=> (R)-Pantothenate [periplasm]. (R)-Pantothenate diffusion extracellular to periplasm, no gene assigned.
- Sodium [periplasm] + (R)-Pantothenate [periplasm] => Sodium [cytoplasm] + (R)-Pantothenate [cytoplasm]. Pantothenate sodium symporter, periplasmatic, no gene assigned.
- H+ [cytoplasm] + Diphosphate [cytoplasm] => H+ [periplasm] + Diphosphate [periplasm]. Diphosphate export via proton symport, periplasmatic, no gene assigned.
- Diphosphate [extracellular] <=> Diphosphate [periplasm]. Diphosphate diffusion extracellular to periplasm, no gene assigned.
- Phenylpropanoate [extracellular] <=> Phenylpropanoate [periplasm]. Phenylpropanoate diffusion extracellular to periplasm, no gene assigned.
- H+ [periplasm] + Phenylpropanoate [periplasm] <=> H+ [cytoplasm] + Phenylpropanoate [cytoplasm]. 3-phenylpropionate transport via proton symport, reversible, periplasmatic, no gene assigned.
- L-proline [extracellular] <=> L-proline [periplasm]. L-proline diffusion extracellular to periplasm, no gene assigned.
- L-proline [periplasm] <=> L-proline [cytoplasm]. Transport of Proline via Pat4, periplasmatic, no gene assigned.
- ATP [cytoplasm] + H2O [cytoplasm] + L-proline [periplasm] => ADP [cytoplasm] + H+ [cytoplasm] + phosphate [cytoplasm] + L-proline [cytoplasm]. L-proline transport via ABC system, periplasmatic, no gene assigned.
- H+ [periplasm] + L-proline [periplasm] => H+ [cytoplasm] + L-proline [cytoplasm]. L proline transport in via proton symport, periplasmatic, no gene assigned.
- Sodium [periplasm] + L-proline [periplasm] => Sodium [cytoplasm] + L-proline [cytoplasm]. Na+/Proline-L Symporter, periplasmatic, no gene assigned.
- Putrescine [extracellular] <=> Putrescine [periplasm]. Putrescine diffusion extracellular to periplasm, no gene assigned.
- ATP [cytoplasm] + H2O [cytoplasm] + Putrescine [periplasm] => ADP [cytoplasm] + H+ [cytoplasm] + phosphate [cytoplasm] + Putrescine [cytoplasm]. Putrescine-ABC transport, periplasmatic (EC 3.6.3.31), no gene assigned.
- H+ [periplasm] + Putrescine [periplasm] => H+ [cytoplasm] + Putrescine [cytoplasm]. putrescine transport in via proton symport, periplasmatic, no gene assigned.
- Raffinose [extracellular] <=> Raffinose [periplasm]. Raffinose diffusion extracellular to periplasm, no gene assigned.
- ATP [cytoplasm] + H2O [cytoplasm] + Raffinose [periplasm] => ADP [cytoplasm] + H+ [cytoplasm] + phosphate [cytoplasm] + Raffinose [cytoplasm]. raffinose transport via ABC system (import), periplasmatic, no gene assigned.
- D-ribose [extracellular] <=> D-ribose [periplasm]. D-ribose diffusion extracellular to periplasm, no gene assigned.
- ATP [cytoplasm] + H2O [cytoplasm] + D-ribose [periplasm] => ADP [cytoplasm] + H+ [cytoplasm] + phosphate [cytoplasm] + D-ribose [cytoplasm]. D-ribose transport via ABC system, periplasmatic (EC 3.6.3.17), no gene assigned.
- ATP [cytoplasm] + H2O [cytoplasm] + D-ribose [cytoplasm] => ADP [cytoplasm] + H+ [cytoplasm] + phosphate [cytoplasm] + D-ribose [periplasm]. D-ribose transport out via ABC system, periplasmatic, no gene assigned.
- L-Rhamnose [extracellular] <=> L-Rhamnose [periplasm]. L-Rhamnose diffusion extracellular to periplasm, no gene assigned.
- H+ [periplasm] + L-Rhamnose [periplasm] <=> H+ [cytoplasm] + L-Rhamnose [cytoplasm]. L-rhamnose transport via proton symport, periplasmatic, no gene assigned.
- Salicin [extracellular] <=> Salicin [periplasm]. Salicin diffusion extracellular to periplasm, no gene assigned.
- Phosphoenolpyruvate [cytoplasm] + Salicin [periplasm] => Pyruvate [cytoplasm] + Salicin 6-phosphate [cytoplasm]. salicin transport via PEP:Pyr PTS, periplasmatic, no gene assigned.
- D-glucitol [extracellular] <=> D-glucitol [periplasm]. D-glucitol diffusion extracellular to periplasm, no gene assigned.
- Phosphoenolpyruvate [cytoplasm] + D-glucitol [periplasm] => Pyruvate [cytoplasm] + D-Sorbitol 6-phosphate [cytoplasm]. D sorbitol transport via PEPPyr PTS, periplasmatic, no gene assigned.
- D-serine [extracellular] <=> D-serine [periplasm]. D-serine diffusion extracellular to periplasm, no gene assigned.
- H+ [periplasm] + D-serine [periplasm] <=> H+ [cytoplasm] + D-serine [cytoplasm]. d_Serine transport via proton symport, periplasmatic, no gene assigned.
- L-serine [extracellular] <=> L-serine [periplasm]. L-serine diffusion extracellular to periplasm, no gene assigned.
- H+ [periplasm] + L-serine [periplasm] <=> H+ [cytoplasm] + L-serine [cytoplasm]. L-serine reversible transport via proton symport, periplasmatic, no gene assigned.
- Siroheme [extracellular] <=> Siroheme [periplasm]. Siroheme diffusion extracellular to periplasm, no gene assigned.
- ATP [cytoplasm] + H2O [cytoplasm] + Siroheme [periplasm] => ADP [cytoplasm] + H+ [cytoplasm] + phosphate [cytoplasm] + Siroheme [cytoplasm]. Siroheme transport via ABC system, periplasmatic, no gene assigned.
- sulfate [extracellular] <=> sulfate [periplasm]. sulfate diffusion extracellular to periplasm, no gene assigned.
- H+ [periplasm] + sulfate [periplasm] <=> H+ [cytoplasm] + sulfate [cytoplasm]. sulfate transport in via proton symport, periplasmatic, no gene assigned.
- ATP [cytoplasm] + H2O [cytoplasm] + sulfate [periplasm] => ADP [cytoplasm] + H+ [cytoplasm] + phosphate [cytoplasm] + sulfate [cytoplasm]. sulfate transport via ABC system, periplasmatic (EC 3.6.3.25), no gene assigned.
- Spermidine [extracellular] <=> Spermidine [periplasm]. Spermidine diffusion extracellular to periplasm, no gene assigned.
- ATP [cytoplasm] + H2O [cytoplasm] + Spermidine [periplasm] => ADP [cytoplasm] + H+ [cytoplasm] + phosphate [cytoplasm] + Spermidine [cytoplasm]. spermidine transport via ABC system, periplasmatic (EC 3.6.3.31), no gene assigned.
- Stachyose [extracellular] <=> Stachyose [periplasm]. Stachyose diffusion extracellular to periplasm, no gene assigned.
- ATP [cytoplasm] + H2O [cytoplasm] + Stachyose [periplasm] => ADP [cytoplasm] + H+ [cytoplasm] + phosphate [cytoplasm] + Stachyose [cytoplasm]. stachyose transport via ABC system (import), periplasmatic, no gene assigned.
- Sucrose [extracellular] <=> Sucrose [periplasm]. Sucrose diffusion extracellular to periplasm, no gene assigned.
- Phosphoenolpyruvate [cytoplasm] + Sucrose [periplasm] => Pyruvate [cytoplasm] + Sucrose 6-phosphate [cytoplasm]. sucrose transport via PEP:Pyr PTS, periplasmatic, no gene assigned.
- sulfoacetate [extracellular] <=> sulfoacetate [periplasm]. sulfoacetate diffusion extracellular to periplasm, no gene assigned.
- ATP [cytoplasm] + H2O [cytoplasm] + sulfoacetate [periplasm] => ADP [cytoplasm] + H+ [cytoplasm] + phosphate [cytoplasm] + sulfoacetate [cytoplasm]. sulfoacetate transport via ABC system, periplasmatic, no gene assigned.
- Taurine [extracellular] <=> Taurine [periplasm]. Taurine diffusion extracellular to periplasm, no gene assigned.
- ATP [cytoplasm] + H2O [cytoplasm] + Taurine [periplasm] => ADP [cytoplasm] + H+ [cytoplasm] + phosphate [cytoplasm] + Taurine [cytoplasm]. taurine transport via ABC system, periplasmatic (EC 3.6.3.36), no gene assigned.
- Thiamin [extracellular] <=> Thiamin [periplasm]. Thiamin diffusion extracellular to periplasm, no gene assigned.
- ATP [cytoplasm] + H2O [cytoplasm] + Thiamin [periplasm] => ADP [cytoplasm] + H+ [cytoplasm] + phosphate [cytoplasm] + Thiamin [cytoplasm]. thiamine transport via ABC system, periplasmatic, no gene assigned.
- L-threonine [extracellular] <=> L-threonine [periplasm]. L-threonine diffusion extracellular to periplasm, no gene assigned.
- H+ [periplasm] + L-threonine [periplasm] <=> H+ [cytoplasm] + L-threonine [cytoplasm]. L-threonine reversible transport via proton symport, periplasmatic, no gene assigned.
- Thymidine [extracellular] <=> Thymidine [periplasm]. Thymidine diffusion extracellular to periplasm, no gene assigned.
- H+ [periplasm] + Thymidine [periplasm] <=> H+ [cytoplasm] + Thymidine [cytoplasm]. Thymidine Transport in via Proton Symport Reversible, periplasmatic, no gene assigned.
- trimethylamine [extracellular] <=> trimethylamine [periplasm]. trimethylamine diffusion extracellular to periplasm, no gene assigned.
- H+ [periplasm] + trimethylamine [periplasm] <=> H+ [cytoplasm] + trimethylamine [cytoplasm]. Trimethylamine transport via proton symport, reversible, periplasmatic, no gene assigned.
- Trehalose [extracellular] <=> Trehalose [periplasm]. Trehalose diffusion extracellular to periplasm, no gene assigned.
- Phosphoenolpyruvate [cytoplasm] + Trehalose [periplasm] => Pyruvate [cytoplasm] + alpha,alpha-Trehalose 6-phosphate [cytoplasm]. trehalose transport via PEP:Pyr PTS, periplasmatic (EC 2.7.1.69), no gene assigned.
- L-tryptophan [extracellular] <=> L-tryptophan [periplasm]. L-tryptophan diffusion extracellular to periplasm, no gene assigned.
- H+ [periplasm] + L-tryptophan [periplasm] <=> H+ [cytoplasm] + L-tryptophan [cytoplasm]. L-tryptophan reversible transport via proton symport, periplasmatic, no gene assigned.
- thiosulfate(2-) [extracellular] <=> thiosulfate(2-) [periplasm]. thiosulfate(2-) diffusion extracellular to periplasm, no gene assigned.
- ATP [cytoplasm] + H2O [cytoplasm] + thiosulfate(2-) [periplasm] => ADP [cytoplasm] + H+ [cytoplasm] + phosphate [cytoplasm] + thiosulfate(2-) [cytoplasm]. thiosulfate transport via ABC system, periplasmatic (EC 3.6.3.25), no gene assigned.
- tetradecanoate (n-C14:0) [extracellular] <=> tetradecanoate (n-C14:0) [periplasm]. tetradecanoate (n-C14:0) diffusion extracellular to periplasm, no gene assigned.
- H+ [periplasm] + tetradecanoate (n-C14:0) [periplasm] => H+ [cytoplasm] + tetradecanoate (n-C14:0) [cytoplasm]. Tetradecanoate transport via proton symport, periplasmatic, no gene assigned.
- L-tyrosine [extracellular] <=> L-tyrosine [periplasm]. L-tyrosine diffusion extracellular to periplasm, no gene assigned.
- H+ [periplasm] + L-tyrosine [periplasm] <=> H+ [cytoplasm] + L-tyrosine [cytoplasm]. L-tyrosine reversible transport via proton symport, periplasmatic, no gene assigned.
- uracil [extracellular] <=> uracil [periplasm]. uracil diffusion extracellular to periplasm, no gene assigned.
- H+ [periplasm] + uracil [periplasm] => H+ [cytoplasm] + uracil [cytoplasm]. uracil transport in via proton symport, periplasmatic, no gene assigned.
- Uridine [extracellular] <=> Uridine [periplasm]. Uridine diffusion extracellular to periplasm, no gene assigned.
- H+ [periplasm] + Uridine [periplasm] <=> H+ [cytoplasm] + Uridine [cytoplasm]. Uridine Transport in via Proton Symport Reversible, periplasmatic, no gene assigned.
- L-valine [extracellular] <=> L-valine [periplasm]. L-valine diffusion extracellular to periplasm, no gene assigned.
- ATP [cytoplasm] + H2O [cytoplasm] + L-valine [periplasm] => ADP [cytoplasm] + H+ [cytoplasm] + phosphate [cytoplasm] + L-valine [cytoplasm]. L-valine transport via ABC system, periplasmatic, no gene assigned.
- H+ [periplasm] + L-valine [periplasm] <=> H+ [cytoplasm] + L-valine [cytoplasm]. L-valine reversible transport via proton symport, periplasmatic, no gene assigned.
- Xanthine [extracellular] <=> Xanthine [periplasm]. Xanthine diffusion extracellular to periplasm, no gene assigned.
- H+ [periplasm] + Xanthine [periplasm] => H+ [cytoplasm] + Xanthine [cytoplasm]. xanthine transport in via proton symport, periplasmatic, no gene assigned.
- aldehydo-D-xylose [extracellular] <=> aldehydo-D-xylose [periplasm]. aldehydo-D-xylose diffusion extracellular to periplasm, no gene assigned.
- ATP [cytoplasm] + H2O [cytoplasm] + aldehydo-D-xylose [periplasm] => ADP [cytoplasm] + H+ [cytoplasm] + phosphate [cytoplasm] + aldehydo-D-xylose [cytoplasm]. D-xylose transport via ABC system, periplasmatic, no gene assigned.
- aldehydo-D-xylose [periplasm] <=> aldehydo-D-xylose [cytoplasm]. D-Xylose Reversible Transport, periplasmatic, no gene assigned.
- Zinc [extracellular] <=> Zinc [periplasm]. Zinc diffusion extracellular to periplasm, no gene assigned.
- ATP [cytoplasm] + H2O [cytoplasm] + Zinc [periplasm] => ADP [cytoplasm] + H+ [cytoplasm] + phosphate [cytoplasm] + Zinc [cytoplasm]. zinc transport via ABC system, periplasmatic (EC 3.6.3.5), no gene assigned.